Lactobacillus ruminis ATCC 25644 (Tjmoutinho/Lactobacillus): Pantothenate and CoA biosynthesis
Organism: Ligilactobacillus ruminis ATCC 25644
10 reactions and 5 genes.
The model file names no subsystems; reactions are grouped by the subsystem or pathway that their identifiers have in BiGG, VMH, KEGG or MetaCyc, so a group may be only a fragment of its pathway.

1. ATP:pantothenate 4'-phosphotransferase (rxn12510_c), EC 2.7.1.33
   ATP + PAN ⇌ ADP + H+ + 4-phosphopantothenate  (cytosol)
   Genes: 525362_._3_._peg_._292 or 525362_._3_._peg_._292

2. (R)-4'-Phosphopantothenate:L-cysteine ligase (rxn09177_c), EC 6.3.2.5
   CTP + L-Cysteine + 4-phosphopantothenate → PPi + CMP + 2 H+ + (R)-4'-Phosphopantothenoyl-L-cysteine  (cytosol)
   Genes: 525362_._3_._peg_._1502

3. ATP:pantothenate 4'-phosphotransferase (rxn03047_c), EC 2.7.1.33
   ATP + N-Pantothenoylcysteine ⇌ ADP + H+ + (R)-4'-Phosphopantothenoyl-L-cysteine  (cytosol)
   Genes: 525362_._3_._peg_._292

4. N-[(R)-4'-Phosphopantothenoyl]-L-cysteine carboxy-lyase (rxn02341_c), EC 4.1.1.36
   H+ + (R)-4'-Phosphopantothenoyl-L-cysteine → CO2 + Phosphopantetheine  (cytosol)
   Genes: 525362_._3_._peg_._1502 and 525362_._3_._peg_._1502

5. ATP:pantetheine-4'-phosphate adenylyltransferase (rxn02175_c), EC 2.7.7.3
   ATP + Phosphopantetheine ⇌ PPi + Dephospho-CoA  (cytosol)
   Genes: 525362_._3_._peg_._1457

6. ATP:dephospho-CoA 3'-phosphotransferase (rxn00100_c), EC 2.7.1.24
   ATP + Dephospho-CoA → ADP + CoA + H+  (cytosol)
   Genes: 525362_._3_._peg_._1162

7. ATP:pantothenate 4'-phosphotransferase (rxn02128_c), EC 2.7.1.33, 2.7.1.34
   ATP + Pantetheine ⇌ ADP + H+ + Phosphopantetheine  (cytosol)
   Genes: 525362_._3_._peg_._292

8. [Acyl-carrier-protein] 4'-pantetheine-phosphohydrolase (rxn06022_c), EC 3.1.4.14
   2 H+ + Phosphopantetheine + apo-ACP → H2O + ACP  (cytosol)

9. (R)-4'-Phosphopantothenate:L-cysteine ligase (rxn12512_c), EC 6.3.2.5, 6.3.2.51
   ATP + L-Cysteine + 4-phosphopantothenate → PPi + AMP + 2 H+ + (R)-4'-Phosphopantothenoyl-L-cysteine  (cytosol)
   Genes: 525362_._3_._peg_._1502

10. 5,10-Methylenetetrahydrofolate:3-methyl-2-oxobutanoate hydroxymethyltransferase (rxn00912_c), EC 2.1.2.11
   H2O + 3-Methyl-2-oxobutanoate + 5-10-Methylenetetrahydrofolate ⇌ Tetrahydrofolate + 2-Dehydropantoate  (cytosol)
   Genes: 525362_._3_._peg_._1206